One subsystem of AGORA2 Salmonella enterica subsp enterica serovar Typhimurium str 14028S, a genome-scale metabolic model of Salmonella enterica subsp enterica serovar Typhimurium str 14028S, version 2.01: 4 reactions and 9 genes.

reaction | equation | compartment | EC | gene rule | PMID
Retinol Dehydrogenase (All-Trans) | Nicotinamide adenine dinucleotide + All-trans-Retinol <=> proton + Nicotinamide adenine dinucleotide - reduced + All-trans-Retinal | cytosol | 1.1.1.1, 1.1.1.105 | STM14_RS08705 or WP_001058724.1 or STM14_RS23505 or WP_000864924.1 or WP_000152563.1 or STM14_RS09640 | -
Retinol Isomerase (11-Cis) | All-trans-Retinol <=> 11-cis-retinol | cytosol | 5.2.1.7 | WP_001216339.1 | -
Long-Chain-Alcohol O-Fatty-Acyltransferase | Palmitoyl-CoA (n-C16:0CoA) + 11-cis-retinol <=> 11-Cis-Retinyl-Palmitate + Coenzyme A | cytosol | 2.3.1.75, 2.3.1.76, 2.3.1.135 | STM14_RS12900 or WP_000086692.1 | -
Acyl-CoA:retinol O-acyltransferase | Acyl coenzyme A + All-trans-Retinol <=> Retinyl Ester + Coenzyme A + proton | cytosol | - | STM14_RS12900 or WP_000086692.1 | -

Genes: STM14_RS12900, WP_000086692.1, STM14_RS08705, WP_001058724.1, STM14_RS23505, WP_000864924.1, WP_000152563.1, STM14_RS09640, WP_001216339.1

Subsystem: Vitamin A metabolism